Pathway: Biosynthesis of cofactors - Macrococcus sp. IME1552
KEGG pathway macr01240
Organism: Macrococcus sp. IME1552 (Prokaryotes > Bacteria > Bacilli > Macrococcus)
Genes are placed on KEGG's reference pathway by orthology. The organism may not use every step.
Class: Pathway map

Riboflavin biosynthesis, plants and bacteria, GTP => riboflavin/FMN/FAD (module M00125, complete in this genome)
1. GTP => 2,5-Diamino-6-(5-phospho-D-ribosylamino)pyrimidin-4(3H)-one. GTP + 4 H2O <=> Formate + 2,5-Diamino-6-(5-phospho-D-ribosylamino)pyrimidin-4(3H)-one + 2 Orthophosphate (R00425, EC 3.5.4.25). Catalysed by 3,4-dihydroxy 2-butanone 4-phosphate synthase / GTP cyclohydrolase II: BHM04_01630.
2. 2,5-Diamino-6-(5-phospho-D-ribosylamino)pyrimidin-4(3H)-one => 5-Amino-6-(5'-phosphoribosylamino)uracil. 2,5-Diamino-6-(5-phospho-D-ribosylamino)pyrimidin-4(3H)-one + H2O <=> 5-Amino-6-(5'-phosphoribosylamino)uracil + Ammonia (R03459, EC 3.5.4.26). Catalysed by diaminohydroxyphosphoribosylaminopyrimidine deaminase / 5-amino-6-(5-phosphoribosylamino)uracil reductase: BHM04_01620.
3. 5-Amino-6-(5'-phosphoribosylamino)uracil => 5-Amino-6-(5'-phospho-D-ribitylamino)uracil. 5-Amino-6-(5'-phospho-D-ribitylamino)uracil + NADP+ <=> 5-Amino-6-(5'-phosphoribosylamino)uracil + NADPH + H+ (R03458, EC 1.1.1.193). Catalysed by diaminohydroxyphosphoribosylaminopyrimidine deaminase / 5-amino-6-(5-phosphoribosylamino)uracil reductase: BHM04_01620.
4. 5-Amino-6-(5'-phospho-D-ribitylamino)uracil => 5-Amino-6-(1-D-ribitylamino)uracil. 5-Amino-6-(5'-phospho-D-ribitylamino)uracil + H2O <=> 5-Amino-6-(1-D-ribitylamino)uracil + Orthophosphate (R07280, EC 3.1.3.104). Catalysed by 5-amino-6-(5-phospho-D-ribitylamino)uracil phosphatase: BHM04_06475.
5. New starting compound: D-Ribulose 5-phosphate => L-3,4-Dihydroxybutan-2-one 4-phosphate. D-Ribulose 5-phosphate <=> L-3,4-Dihydroxybutan-2-one 4-phosphate + Formate (R07281, EC 4.1.99.12). Catalysed by 3,4-dihydroxy 2-butanone 4-phosphate synthase / GTP cyclohydrolase II: BHM04_01630.
6. 5-Amino-6-(1-D-ribitylamino)uracil + L-3,4-Dihydroxybutan-2-one 4-phosphate => 6,7-Dimethyl-8-(D-ribityl)lumazine. 5-Amino-6-(1-D-ribitylamino)uracil + L-3,4-Dihydroxybutan-2-one 4-phosphate <=> 6,7-Dimethyl-8-(D-ribityl)lumazine + 2 H2O + Orthophosphate (R04457, EC 2.5.1.78). Catalysed by 6,7-dimethyl-8-ribityllumazine synthase: BHM04_01635.
7. 6,7-Dimethyl-8-(D-ribityl)lumazine => Riboflavin. 2 6,7-Dimethyl-8-(D-ribityl)lumazine <=> Riboflavin + 5-Amino-6-(1-D-ribitylamino)uracil (R00066, EC 2.5.1.9). Catalysed by riboflavin synthase: BHM04_01625.
8. Riboflavin => FMN. ATP + Riboflavin <=> ADP + FMN (R00549, EC 2.7.1.26). Catalysed by riboflavin kinase / FMN adenylyltransferase: BHM04_04805.
9. FMN => FAD. ATP + FMN <=> Diphosphate + FAD (R00161, EC 2.7.7.2). Catalysed by riboflavin kinase / FMN adenylyltransferase: BHM04_04805.

Menaquinone biosynthesis, chorismate (+ polyprenyl-PP) => menaquinol (module M00116, complete in this genome)
1. Chorismate <=> Isochorismate (R01717, EC 5.4.4.2). Catalysed by menaquinone-specific isochorismate synthase: BHM04_01215.
2. Isochorismate => 2-Succinyl-5-enolpyruvyl-6-hydroxy-3-cyclohexene-1-carboxylate. Isochorismate + 2-Oxoglutarate <=> 2-Succinyl-5-enolpyruvyl-6-hydroxy-3-cyclohexene-1-carboxylate + CO2 (R08165, EC 2.2.1.9). Catalysed by 2-succinyl-5-enolpyruvyl-6-hydroxy-3-cyclohexene-1-carboxylate synthase: BHM04_01220.
3. 2-Succinyl-5-enolpyruvyl-6-hydroxy-3-cyclohexene-1-carboxylate => (1R,6R)-6-Hydroxy-2-succinylcyclohexa-2,4-diene-1-carboxylate. 2-Succinyl-5-enolpyruvyl-6-hydroxy-3-cyclohexene-1-carboxylate <=> (1R,6R)-6-Hydroxy-2-succinylcyclohexa-2,4-diene-1-carboxylate + Pyruvate (R08166, EC 4.2.99.20). Catalysed by 2-succinyl-6-hydroxy-2,4-cyclohexadiene-1-carboxylate synthase: BHM04_01225.
4. (1R,6R)-6-Hydroxy-2-succinylcyclohexa-2,4-diene-1-carboxylate => 2-Succinylbenzoate. 2-Succinylbenzoate + H2O <=> (1R,6R)-6-Hydroxy-2-succinylcyclohexa-2,4-diene-1-carboxylate (R04031, EC 4.2.1.113). Catalysed by o-succinylbenzoate synthase: BHM04_01240.
5. 2-Succinylbenzoate => 2-Succinylbenzoyl-CoA. ATP + 2-Succinylbenzoate + CoA <=> AMP + Diphosphate + 2-Succinylbenzoyl-CoA (R04030, EC 6.2.1.26). Catalysed by o-succinylbenzoate---CoA ligase: BHM04_01235.
6. 2-Succinylbenzoyl-CoA => 1,4-Dihydroxy-2-naphthoyl-CoA. 2-Succinylbenzoyl-CoA <=> 1,4-Dihydroxy-2-naphthoyl-CoA + H2O (R07263, EC 4.1.3.36). Catalysed by naphthoate synthase: BHM04_01230.
7. 1,4-Dihydroxy-2-naphthoyl-CoA => 1,4-Dihydroxy-2-naphthoate. 1,4-Dihydroxy-2-naphthoyl-CoA + H2O <=> 1,4-Dihydroxy-2-naphthoate + CoA (R07262, EC 3.1.2.28). Catalysed by 1,4-dihydroxy-2-naphthoyl-CoA hydrolase: BHM04_06665.
8. 1,4-Dihydroxy-2-naphthoate + all-trans-Polyprenyl diphosphate => Demethylmenaquinol. all-trans-Polyprenyl diphosphate + 1,4-Dihydroxy-2-naphthoate <=> Demethylmenaquinol + Diphosphate + CO2 (R10757, EC 2.5.1.74). Catalysed by 1,4-dihydroxy-2-naphthoate polyprenyltransferase: BHM04_01210.
9. Demethylmenaquinol => Menaquinol. Demethylmenaquinol + S-Adenosyl-L-methionine <=> Menaquinol + S-Adenosyl-L-homocysteine (R09736, EC 2.1.1.163). Catalysed by demethylmenaquinone methyltransferase / 2-methoxy-6-polyprenyl-1,4-benzoquinol methylase: BHM04_03490.

Heme biosynthesis, bacteria, glutamyl-tRNA => coproporphyrin III => heme (module M00926, complete in this genome)
1. L-Glutamyl-tRNA(Glu) => (S)-4-Amino-5-oxopentanoate. L-Glutamyl-tRNA(Glu) + NADPH + H+ <=> (S)-4-Amino-5-oxopentanoate + tRNA(Glu) + NADP+ (R04109, EC 1.2.1.70). Catalysed by glutamyl-tRNA reductase: BHM04_02400.
2. (S)-4-Amino-5-oxopentanoate => 5-Aminolevulinate. 5-Aminolevulinate <=> (S)-4-Amino-5-oxopentanoate (R02272, EC 5.4.3.8). Catalysed by glutamate-1-semialdehyde 2,1-aminomutase: BHM04_00730, BHM04_02425.
3. 5-Aminolevulinate => Porphobilinogen. 2 5-Aminolevulinate <=> Porphobilinogen + 2 H2O (R00036, EC 4.2.1.24). Catalysed by porphobilinogen synthase: BHM04_02420.
4. Porphobilinogen => Hydroxymethylbilane. 4 Porphobilinogen + H2O <=> Hydroxymethylbilane + 4 Ammonia (R00084, EC 2.5.1.61). Catalysed by hydroxymethylbilane synthase: BHM04_02410.
5. Hydroxymethylbilane => Uroporphyrinogen III. Hydroxymethylbilane <=> Uroporphyrinogen III + H2O (R03165, EC 4.2.1.75). Catalysed by uroporphyrinogen-III synthase: BHM04_02415.
6. Uroporphyrinogen III => Coproporphyrinogen III. Uroporphyrinogen III <=> Coproporphyrinogen III + 4 CO2 (R03197, EC 4.1.1.37). Catalysed by uroporphyrinogen decarboxylase: BHM04_01115.
7. Coproporphyrinogen III => Coproporphyrin III. Coproporphyrinogen III + 3 Oxygen <=> Coproporphyrin III + 3 Hydrogen peroxide (R04178, EC 1.3.3.15). Catalysed by protoporphyrinogen/coproporphyrinogen III oxidase: BHM04_01125.
8. Coproporphyrin III => Fe-coproporphyrin III. Fe-coproporphyrin III + 2 H+ <=> Coproporphyrin III + Fe2+ (R11329, EC 4.99.1.9). Catalysed by protoporphyrin/coproporphyrin ferrochelatase: BHM04_01120.
9. Fe-coproporphyrin III => Heme. Fe-coproporphyrin III + 2 Hydrogen peroxide <=> Heme + 2 CO2 + 4 H2O (R11522, EC 1.3.98.5). Catalysed by hydrogen peroxide-dependent heme synthase: BHM04_11555.

Tetrahydrofolate biosynthesis, GTP => THF (module M00126, complete in this genome)
1. GTP => Formamidopyrimidine nucleoside triphosphate. GTP + H2O <=> Formamidopyrimidine nucleoside triphosphate (R00428, EC 3.5.4.16). Catalysed by GTP cyclohydrolase IB: BHM04_11490.
2. Formamidopyrimidine nucleoside triphosphate => 2,5-Diaminopyrimidine nucleoside triphosphate. Formamidopyrimidine nucleoside triphosphate + H2O <=> 2,5-Diaminopyrimidine nucleoside triphosphate + Formate (R05046, EC 3.5.4.16). Catalysed by GTP cyclohydrolase IB: BHM04_11490.
3. 2,5-Diaminopyrimidine nucleoside triphosphate <=> 2,5-Diamino-6-(5'-triphosphoryl-3',4'-trihydroxy-2'-oxopentyl)-amino-4-oxopyrimidine (R05048, EC 3.5.4.16). Catalysed by GTP cyclohydrolase IB: BHM04_11490.
4. 2,5-Diamino-6-(5'-triphosphoryl-3',4'-trihydroxy-2'-oxopentyl)-amino-4-oxopyrimidine => 7,8-Dihydroneopterin 3'-triphosphate. 7,8-Dihydroneopterin 3'-triphosphate + H2O <=> 2,5-Diamino-6-(5'-triphosphoryl-3',4'-trihydroxy-2'-oxopentyl)-amino-4-oxopyrimidine (R04639, EC 3.5.4.16). Catalysed by GTP cyclohydrolase IB: BHM04_11490.
5. 7,8-Dihydroneopterin 3'-triphosphate => Dihydroneopterin phosphate. Reaction R04638. No gene is listed for this step.
6. Dihydroneopterin phosphate => 7,8-Dihydroneopterin. Reaction R04621. No gene is listed for this step.
- Alternative to steps 5-6: 7,8-Dihydroneopterin 3'-triphosphate => 7,8-Dihydroneopterin. 7,8-Dihydroneopterin 3'-triphosphate + 3 H2O <=> 7,8-Dihydroneopterin + 3 Orthophosphate (R04620, EC 3.1.3.1). Catalysed by alkaline phosphatase: BHM04_06930, BHM04_06940.
7. 7,8-Dihydroneopterin => 6-(Hydroxymethyl)-7,8-dihydropterin. 7,8-Dihydroneopterin <=> Glycolaldehyde + 6-(Hydroxymethyl)-7,8-dihydropterin (R03504, EC 4.1.2.25). Catalysed by 7,8-dihydroneopterin aldolase/epimerase/oxygenase: BHM04_11155.
8. 6-(Hydroxymethyl)-7,8-dihydropterin => 6-Hydroxymethyl-7,8-dihydropterin diphosphate. ATP + 6-(Hydroxymethyl)-7,8-dihydropterin <=> AMP + 6-Hydroxymethyl-7,8-dihydropterin diphosphate (R03503, EC 2.7.6.3). Catalysed by 2-amino-4-hydroxy-6-hydroxymethyldihydropteridine diphosphokinase: BHM04_11160.
9. From the product of step 7: 6-(Hydroxymethyl)-7,8-dihydropterin => Dihydropteroate. 6-(Hydroxymethyl)-7,8-dihydropterin + 4-Aminobenzoate <=> Dihydropteroate + H2O (R03066, EC 2.5.1.15). Catalysed by dihydropteroate synthase: BHM04_11150.
10. From the product of step 8: 6-Hydroxymethyl-7,8-dihydropterin diphosphate => Dihydropteroate. 6-Hydroxymethyl-7,8-dihydropterin diphosphate + 4-Aminobenzoate <=> Diphosphate + Dihydropteroate (R03067, EC 2.5.1.15). Catalysed by dihydropteroate synthase: BHM04_11150.
11. Dihydropteroate => Dihydrofolate. ATP + Dihydropteroate + L-Glutamate <=> ADP + Orthophosphate + Dihydrofolate (R02237, EC 6.3.2.12, 6.3.2.17). Catalysed by dihydrofolate synthase / folylpolyglutamate synthase: BHM04_02445.
12. Dihydrofolate <=> Tetrahydrofolate. Tetrahydrofolate + NAD+ <=> Dihydrofolate + NADH + H+ (R00936, EC 1.5.1.3). Catalysed by dihydrofolate reductase: BHM04_03735. Alternatively: Tetrahydrofolate + NADP+ <=> Dihydrofolate + NADPH + H+ (R00939, EC 1.5.1.3). Catalysed by dihydrofolate reductase: BHM04_03735.

Pyrimidine ribonucleotide biosynthesis, UMP => UDP/UTP,CDP/CTP (module M00052, complete in this genome)
1. UMP <=> UDP. ATP + UMP <=> ADP + UDP (R00158, EC 2.7.4.22). Catalysed by uridylate kinase: BHM04_04975.
2. UDP <=> UTP. ATP + UDP <=> ADP + UTP (R00156, EC 2.7.4.6). Catalysed by nucleoside-diphosphate kinase: BHM04_03500.
3. UTP => CTP. ATP + UTP + Ammonia <=> ADP + Orthophosphate + CTP (R00571, EC 6.3.4.2). Catalysed by CTP synthase: BHM04_12015. Alternatively: ATP + UTP + L-Glutamine + H2O <=> ADP + Orthophosphate + CTP + L-Glutamate (R00573, EC 6.3.4.2). Catalysed by CTP synthase: BHM04_12015.
4. CTP <=> CDP. ATP + CDP <=> ADP + CTP (R00570, EC 2.7.4.6). Catalysed by nucleoside-diphosphate kinase: BHM04_03500.

NAD biosynthesis, aspartate => quinolinate => NAD (module M00115, complete in this genome)
1. L-Aspartate => Iminoaspartate. L-Aspartate + Oxygen <=> Iminoaspartate + Hydrogen peroxide (R00481, EC 1.4.3.16). Catalysed by L-aspartate oxidase: BHM04_08460.
2. Iminoaspartate => Quinolinate. Quinolinate + 2 H2O + Orthophosphate <=> Iminoaspartate + Glycerone phosphate (R04292, EC 2.5.1.72). Catalysed by quinolinate synthase: BHM04_08450.
3. Quinolinate => Nicotinate D-ribonucleotide. Nicotinate D-ribonucleotide + Diphosphate + CO2 <=> Quinolinate + 5-Phospho-alpha-D-ribose 1-diphosphate (R03348, EC 2.4.2.19). Catalysed by nicotinate-nucleotide pyrophosphorylase (carboxylating): BHM04_08455.
4. Nicotinate D-ribonucleotide => Deamino-NAD+. ATP + Nicotinate D-ribonucleotide <=> Diphosphate + Deamino-NAD+ (R03005, EC 2.7.7.18). Catalysed by nicotinate-nucleotide adenylyltransferase: BHM04_02755.
5. Deamino-NAD+ => NAD+. ATP + Deamino-NAD+ + Ammonia <=> AMP + Diphosphate + NAD+ (R00189, EC 6.3.1.5). Catalysed by NAD+ synthase: BHM04_00420.

Pantothenate biosynthesis, valine/L-aspartate => pantothenate (module M00119, complete in this genome)
1. L-Valine <=> 3-Methyl-2-oxobutanoic acid. L-Valine + 2-Oxoglutarate <=> 3-Methyl-2-oxobutanoic acid + L-Glutamate (R01214, EC 2.6.1.42). Catalysed by branched-chain amino acid aminotransferase: BHM04_11450.
2. 3-Methyl-2-oxobutanoic acid => 2-Dehydropantoate. 5,10-Methylenetetrahydrofolate + 3-Methyl-2-oxobutanoic acid + H2O <=> Tetrahydrofolate + 2-Dehydropantoate (R01226, EC 2.1.2.11). Catalysed by 3-methyl-2-oxobutanoate hydroxymethyltransferase: BHM04_04490.
3. 2-Dehydropantoate => (R)-Pantoate. (R)-Pantoate + NADP+ <=> 2-Dehydropantoate + NADPH + H+ (R02472, EC 1.1.1.169). Catalysed by 2-dehydropantoate 2-reductase: BHM04_01155, BHM04_04495.
4. New starting compound: L-Aspartate => beta-Alanine. L-Aspartate <=> beta-Alanine + CO2 (R00489, EC 4.1.1.11). Catalysed by aspartate 1-decarboxylase: BHM04_04480.
5. (R)-Pantoate + beta-Alanine => Pantothenate. ATP + (R)-Pantoate + beta-Alanine <=> AMP + Diphosphate + Pantothenate (R02473, EC 6.3.2.1). Catalysed by pantoate--beta-alanine ligase: BHM04_04485.

Coenzyme A biosynthesis, pantothenate => CoA (module M00120, complete in this genome)
1. Pantothenate => D-4'-Phosphopantothenate. ATP + Pantothenate <=> ADP + D-4'-Phosphopantothenate (R03018, EC 2.7.1.33). Catalysed by type II pantothenate kinase: BHM04_12000.
2. D-4'-Phosphopantothenate => (R)-4'-Phosphopantothenoyl-L-cysteine. CTP + D-4'-Phosphopantothenate + L-Cysteine <=> CMP + Diphosphate + (R)-4'-Phosphopantothenoyl-L-cysteine (R04231, EC 6.3.2.5). Catalysed by phosphopantothenoylcysteine decarboxylase / phosphopantothenate---cysteine ligase: BHM04_05280.
3. (R)-4'-Phosphopantothenoyl-L-cysteine => Pantetheine 4'-phosphate. (R)-4'-Phosphopantothenoyl-L-cysteine <=> Pantetheine 4'-phosphate + CO2 (R03269, EC 4.1.1.36). Catalysed by phosphopantothenoylcysteine decarboxylase / phosphopantothenate---cysteine ligase: BHM04_05280.
4. Pantetheine 4'-phosphate => Dephospho-CoA. ATP + Pantetheine 4'-phosphate <=> Diphosphate + Dephospho-CoA (R03035, EC 2.7.7.3). Catalysed by pantetheine-phosphate adenylyltransferase: BHM04_05715.
5. Dephospho-CoA => CoA. ATP + Dephospho-CoA <=> ADP + CoA (R00130, EC 2.7.1.24). Catalysed by dephospho-CoA kinase: BHM04_02090.

Molybdenum cofactor biosynthesis, GTP => molybdenum cofactor (module M00880, complete in this genome)
1. GTP => (8S)-3',8-Cyclo-7,8-dihydroguanosine 5'-triphosphate. GTP + S-Adenosyl-L-methionine + Reduced acceptor <=> (8S)-3',8-Cyclo-7,8-dihydroguanosine 5'-triphosphate + 5'-Deoxyadenosine + L-Methionine + Acceptor (R09394, EC 4.1.99.22). Catalysed by GTP 3',8-cyclase: BHM04_09490.
2. (8S)-3',8-Cyclo-7,8-dihydroguanosine 5'-triphosphate => Precursor Z. (8S)-3',8-Cyclo-7,8-dihydroguanosine 5'-triphosphate + H2O <=> Precursor Z + Diphosphate (R11372, EC 4.6.1.17). Catalysed by cyclic pyranopterin monophosphate synthase: BHM04_09520.
3. Precursor Z => Molybdopterin. Precursor Z + 2 Thiocarboxy-[sulfur-carrier protein] <=> Molybdopterin + 2 Sulfur-carrier protein (R09395, EC 2.8.1.12). Catalysed by molybdopterin synthase catalytic subunit: BHM04_09505.
4. Molybdopterin => Adenylated molybdopterin. ATP + Molybdopterin <=> Diphosphate + Adenylated molybdopterin (R09726, EC 2.7.7.75). Catalysed by molybdopterin adenylyltransferase: BHM04_09525.
5. Adenylated molybdopterin => Molybdoenzyme molybdenum cofactor. Adenylated molybdopterin + Molybdate <=> Molybdoenzyme molybdenum cofactor + AMP + H2O (R09735, EC 2.10.1.1). Catalysed by molybdopterin molybdotransferase: BHM04_09515.

Adenine ribonucleotide biosynthesis, IMP => ADP,ATP (module M00049, complete in this genome)
1. IMP => N6-(1,2-Dicarboxyethyl)-AMP. GTP + IMP + L-Aspartate <=> GDP + Orthophosphate + N6-(1,2-Dicarboxyethyl)-AMP (R01135, EC 6.3.4.4). Catalysed by adenylosuccinate synthase: BHM04_10595.
2. N6-(1,2-Dicarboxyethyl)-AMP => AMP. N6-(1,2-Dicarboxyethyl)-AMP <=> Fumarate + AMP (R01083, EC 4.3.2.2). Catalysed by adenylosuccinate lyase: BHM04_00435.
3. AMP => ADP. ATP + AMP <=> 2 ADP (R00127, EC 2.7.4.3). Catalysed by adenylate kinase: BHM04_09120.
4. ADP => ATP. ATP + NDP <=> ADP + Nucleoside triphosphate (R00331, EC 2.7.4.6). Catalysed by nucleoside-diphosphate kinase: BHM04_03500.

C1-unit interconversion, prokaryotes (module M00140, complete in this genome)
1. Tetrahydrofolate => 5,10-Methylenetetrahydrofolate. 5,10-Methylenetetrahydrofolate + Glycine + H2O <=> Tetrahydrofolate + L-Serine (R00945, EC 2.1.2.1). Catalysed by glycine hydroxymethyltransferase: BHM04_12100.
2. 5,10-Methylenetetrahydrofolate <=> 5,10-Methenyltetrahydrofolate. 5,10-Methylenetetrahydrofolate + NADP+ <=> 5,10-Methenyltetrahydrofolate + NADPH (R01220, EC 1.5.1.5). Catalysed by methylenetetrahydrofolate dehydrogenase (NADP+) / methenyltetrahydrofolate cyclohydrolase: BHM04_06060.
3. 5,10-Methenyltetrahydrofolate <=> 10-Formyltetrahydrofolate. 5,10-Methenyltetrahydrofolate + H2O <=> 10-Formyltetrahydrofolate + H+ (R01655, EC 3.5.4.9). Catalysed by methylenetetrahydrofolate dehydrogenase (NADP+) / methenyltetrahydrofolate cyclohydrolase: BHM04_06060.
4. 10-Formyltetrahydrofolate => Tetrahydrofolate. Tetrahydrofolate + Formate + ATP <=> ADP + Orthophosphate + 10-Formyltetrahydrofolate (R00943, EC 6.3.4.3). Catalysed by formate--tetrahydrofolate ligase: BHM04_01845.

Lipoic acid biosynthesis, animals and bacteria, octanoyl-ACP => dihydrolipoyl-H => dihydrolipoyl-E2 (module M00883, complete in this genome)
1. Octanoyl-[acp] => [Glycine cleavage system H]-N6-octanoyl-L-lysine. Octanoyl-[acp] + Glycine cleavage system H <=> [Glycine cleavage system H]-N6-octanoyl-L-lysine + Acyl-carrier protein (R12428, EC 2.3.1.181). Catalysed by lipoyl(octanoyl) transferase: BHM04_03120.
2. [Glycine cleavage system H]-N6-octanoyl-L-lysine => Dihydrolipoylprotein. [Glycine cleavage system H]-N6-octanoyl-L-lysine + [Fe-S] cluster scaffold protein carrying a [4Fe-4S]2+ cluster + 2 S-Adenosyl-L-methionine + 2 Reduced [2Fe-2S] ferredoxin + 8 H+ <=> Dihydrolipoylprotein + [Fe-S] cluster scaffold protein + 2 Hydrogen sulfide + 4 Fe2+ + 2 L-Methionine + 2 5'-Deoxyadenosine + 2 Oxidized [2Fe-2S] ferredoxin (R12424, EC 2.8.1.8). Catalysed by lipoyl synthase: BHM04_06750.
3. Dihydrolipoylprotein => Enzyme N6-(dihydrolipoyl)lysine. Dihydrolipoylprotein + Lipoyl-carrier protein E2 <=> Glycine cleavage system H + Enzyme N6-(dihydrolipoyl)lysine (R12432, EC 2.3.1.204). Catalysed by lipoyl-[GcvH]:protein N-lipoyltransferase: BHM04_11565.

Heme biosynthesis, plants and bacteria, glutamate => heme (module M00121, partly present)
1. L-Glutamate => L-Glutamyl-tRNA(Glu). tRNA(Glu) + L-Glutamate + ATP <=> L-Glutamyl-tRNA(Glu) + Diphosphate + AMP (R05578, EC 6.1.1.24). Catalysed by nondiscriminating glutamyl-tRNA synthetase: BHM04_11305.
2. L-Glutamyl-tRNA(Glu) => (S)-4-Amino-5-oxopentanoate. Reaction R04109 (BHM04_02400), as in step 1 of module M00926.
3. (S)-4-Amino-5-oxopentanoate => 5-Aminolevulinate. Reaction R02272 (BHM04_00730, BHM04_02425), as in step 2 of module M00926.
4. 5-Aminolevulinate => Porphobilinogen. Reaction R00036 (BHM04_02420), as in step 3 of module M00926.
5. Porphobilinogen => Hydroxymethylbilane. Reaction R00084 (BHM04_02410), as in step 4 of module M00926.
6. Hydroxymethylbilane => Uroporphyrinogen III. Reaction R03165 (BHM04_02415), as in step 5 of module M00926.
7. Uroporphyrinogen III => Coproporphyrinogen III. Reaction R03197 (BHM04_01115), as in step 6 of module M00926.
8. Coproporphyrinogen III => Protoporphyrinogen IX. Coproporphyrinogen III + 2 S-Adenosyl-L-methionine <=> Protoporphyrinogen IX + 2 CO2 + 2 L-Methionine + 2 5'-Deoxyadenosine (R06895, EC 1.3.98.3). Catalysed by oxygen-independent coproporphyrinogen III oxidase: BHM04_01055.
9. Protoporphyrinogen IX => Protoporphyrin. Protoporphyrinogen IX + 3 Oxygen <=> Protoporphyrin + 3 Hydrogen peroxide (R03222, EC 1.3.3.4). Catalysed by protoporphyrinogen/coproporphyrinogen III oxidase: BHM04_01125.
10. Protoporphyrin => Heme. Protoporphyrin + Fe2+ <=> Heme + 2 H+ (R00310, EC 4.98.1.1). Catalysed by protoporphyrin/coproporphyrin ferrochelatase: BHM04_01120.

Pimeloyl-ACP biosynthesis, BioC-BioH pathway, malonyl-ACP => pimeloyl-ACP (module M00572, partly present)
1. Malonyl-[acyl-carrier protein] => Malonyl-[acp] methyl ester. Reaction R09543. No gene is listed for this step.
2. Malonyl-[acp] methyl ester => 3-Ketoglutaryl-[acp] methyl ester. Malonyl-[acp] methyl ester + Malonyl-[acyl-carrier protein] <=> 3-Ketoglutaryl-[acp] methyl ester + CO2 + Acyl-carrier protein (R10115, EC 2.3.1.179). Catalysed by 3-oxoacyl-[acyl-carrier-protein] synthase II: BHM04_06440.
3. 3-Ketoglutaryl-[acp] methyl ester => 3-Hydroxyglutaryl-[acp] methyl ester. 3-Ketoglutaryl-[acp] methyl ester + NADPH + H+ <=> 3-Hydroxyglutaryl-[acp] methyl ester + NADP+ (R10116, EC 1.1.1.100). Catalysed by 3-oxoacyl-[acyl-carrier protein] reductase: BHM04_04755, BHM04_05130, BHM04_05420, BHM04_05505, BHM04_07565, BHM04_10335.
4. 3-Hydroxyglutaryl-[acp] methyl ester => Enoylglutaryl-[acp] methyl ester. 3-Hydroxyglutaryl-[acp] methyl ester <=> Enoylglutaryl-[acp] methyl ester + H2O (R10117, EC 4.2.1.59). Catalysed by 3-hydroxyacyl-[acyl-carrier-protein] dehydratase: BHM04_12175.
5. Enoylglutaryl-[acp] methyl ester => Glutaryl-[acp] methyl ester. Enoylglutaryl-[acp] methyl ester + NADPH + H+ <=> Glutaryl-[acp] methyl ester + NADP+ (R10118, EC 1.3.1.10). Catalysed by enoyl-[acyl-carrier protein] reductase I: BHM04_06325.
6. Glutaryl-[acp] methyl ester => 3-Ketopimeloyl-[acp] methyl ester. Glutaryl-[acp] methyl ester + Malonyl-[acyl-carrier protein] <=> 3-Ketopimeloyl-[acp] methyl ester + CO2 + Acyl-carrier protein (R10119, EC 2.3.1.179). Catalysed by 3-oxoacyl-[acyl-carrier-protein] synthase II: BHM04_06440.
7. 3-Ketopimeloyl-[acp] methyl ester => 3-Hydroxypimeloyl-[acp] methyl ester. 3-Ketopimeloyl-[acp] methyl ester + NADPH + H+ <=> 3-Hydroxypimeloyl-[acp] methyl ester + NADP+ (R10120, EC 1.1.1.100). Catalysed by 3-oxoacyl-[acyl-carrier protein] reductase: BHM04_04755, BHM04_05130, BHM04_05420, BHM04_05505, BHM04_07565, BHM04_10335.
8. 3-Hydroxypimeloyl-[acp] methyl ester => Enoylpimeloyl-[acp] methyl ester. 3-Hydroxypimeloyl-[acp] methyl ester <=> Enoylpimeloyl-[acp] methyl ester + H2O (R10121, EC 4.2.1.59). Catalysed by 3-hydroxyacyl-[acyl-carrier-protein] dehydratase: BHM04_12175.
9. Enoylpimeloyl-[acp] methyl ester => Pimeloyl-[acyl-carrier protein] methyl ester. Enoylpimeloyl-[acp] methyl ester + NADPH + H+ <=> Pimeloyl-[acyl-carrier protein] methyl ester + NADP+ (R10122, EC 1.3.1.10). Catalysed by enoyl-[acyl-carrier protein] reductase I: BHM04_06325.
10. Pimeloyl-[acyl-carrier protein] methyl ester => Pimeloyl-[acyl-carrier protein]. Reaction R09725. No gene is listed for this step.

Siroheme biosynthesis, glutamyl-tRNA => siroheme (module M00846, partly present)
1. L-Glutamyl-tRNA(Glu) => (S)-4-Amino-5-oxopentanoate. Reaction R04109 (BHM04_02400), as in step 1 of module M00926.
2. (S)-4-Amino-5-oxopentanoate => 5-Aminolevulinate. Reaction R02272 (BHM04_00730, BHM04_02425), as in step 2 of module M00926.
3. 5-Aminolevulinate => Porphobilinogen. Reaction R00036 (BHM04_02420), as in step 3 of module M00926.
4. Porphobilinogen => Hydroxymethylbilane. Reaction R00084 (BHM04_02410), as in step 4 of module M00926.
5. Hydroxymethylbilane => Uroporphyrinogen III. Reaction R03165 (BHM04_02415), as in step 5 of module M00926.
6. Uroporphyrinogen III => Precorrin 2. 2 S-Adenosyl-L-methionine + Uroporphyrinogen III <=> 2 S-Adenosyl-L-homocysteine + Precorrin 2 (R03194, EC 2.1.1.107). Catalysed by uroporphyrin-III C-methyltransferase: BHM04_02175.
7. Precorrin 2 => Sirohydrochlorin. Precorrin 2 + NAD+ <=> Sirohydrochlorin + NADH + H+ (R03947, EC 1.3.1.76). Catalysed by precorrin-2 dehydrogenase: BHM04_02160.
8. Sirohydrochlorin => Siroheme. Reaction R02864. No gene is listed for this step.

Thiamine biosynthesis, prokaryotes, AIR (+ DXP/glycine) => TMP/TPP (module M00895, partly present)
1. Sulfur-carrier protein => Adenylyl-[sulfur-carrier protein]. Sulfur-carrier protein + ATP <=> Adenylyl-[sulfur-carrier protein] + Diphosphate (R07459, EC 2.7.7.73). Catalysed by sulfur carrier protein ThiS adenylyltransferase: BHM04_09680.
2. Adenylyl-[sulfur-carrier protein] => Thiocarboxy-[sulfur-carrier protein]. [Enzyme]-S-sulfanylcysteine + Adenylyl-[sulfur-carrier protein] + Reduced acceptor <=> AMP + Thiocarboxy-[sulfur-carrier protein] + [Enzyme]-cysteine + Acceptor (R07461, EC 2.8.1.4). Catalysed by tRNA uracil 4-sulfurtransferase: BHM04_01935.
3. New starting compound: Glycine => Iminoglycine. Glycine + Oxygen <=> Iminoglycine + Hydrogen peroxide (R07463, EC 1.4.3.19). Catalysed by glycine oxidase: BHM04_09665.
4. 1-Deoxy-D-xylulose 5-phosphate + Iminoglycine + Thiocarboxy-[sulfur-carrier protein] => 2-[(2R,5Z)-2-Carboxy-4-methylthiazol-5(2H)-ylidene]ethyl phosphate. 1-Deoxy-D-xylulose 5-phosphate + Iminoglycine + Thiocarboxy-[sulfur-carrier protein] <=> 2-[(2R,5Z)-2-Carboxy-4-methylthiazol-5(2H)-ylidene]ethyl phosphate + Sulfur-carrier protein + 2 H2O (R10247, EC 2.8.1.10). Catalysed by thiazole synthase: BHM04_09675.
5. 2-[(2R,5Z)-2-Carboxy-4-methylthiazol-5(2H)-ylidene]ethyl phosphate <=> 2-(2-Carboxy-4-methylthiazol-5-yl)ethyl phosphate (R09977, EC 5.3.99.10). Catalysed by thiazole tautomerase (transcriptional regulator TenI): BHM04_09660.
6. New starting compound: Aminoimidazole ribotide => 4-Amino-2-methyl-5-(phosphooxymethyl)pyrimidine. Reaction R03472. No gene is listed for this step.
7. 4-Amino-2-methyl-5-(phosphooxymethyl)pyrimidine => 4-Amino-5-hydroxymethyl-2-methylpyrimidine diphosphate. ATP + 4-Amino-2-methyl-5-(phosphooxymethyl)pyrimidine <=> ADP + 4-Amino-5-hydroxymethyl-2-methylpyrimidine diphosphate (R04509, EC 2.7.4.7). Catalysed by hydroxymethylpyrimidine/phosphomethylpyrimidine kinase: BHM04_12205.
8. 4-Amino-5-hydroxymethyl-2-methylpyrimidine diphosphate + 2-(2-Carboxy-4-methylthiazol-5-yl)ethyl phosphate => Thiamin monophosphate. 4-Amino-5-hydroxymethyl-2-methylpyrimidine diphosphate + 2-(2-Carboxy-4-methylthiazol-5-yl)ethyl phosphate <=> Thiamin monophosphate + Diphosphate + CO2 (R10712, EC 2.5.1.3). Catalysed by thiamine-phosphate pyrophosphorylase: BHM04_12215.
9. Thiamin monophosphate => Thiamin diphosphate. Reaction R00617. No gene is listed for this step.

De novo pyrimidine biosynthesis, glutamine (+ PRPP) => UMP (module M00051, partly present)
1. L-Glutamine => Carbamoyl phosphate. 2 ATP + L-Glutamine + HCO3- + H2O <=> 2 ADP + Orthophosphate + L-Glutamate + Carbamoyl phosphate (R00575, EC 6.3.5.5). Catalysed by carbamoyl-phosphate synthase large subunit: BHM04_05575; carbamoyl-phosphate synthase small subunit: BHM04_05580.
2. Carbamoyl phosphate => N-Carbamoyl-L-aspartate. Carbamoyl phosphate + L-Aspartate <=> Orthophosphate + N-Carbamoyl-L-aspartate (R01397, EC 2.1.3.2). Catalysed by aspartate carbamoyltransferase catalytic subunit: BHM04_05590.
3. N-Carbamoyl-L-aspartate => (S)-Dihydroorotate. (S)-Dihydroorotate + H2O <=> N-Carbamoyl-L-aspartate (R01993, EC 3.5.2.3). Catalysed by dihydroorotase: BHM04_05585.
4. (S)-Dihydroorotate => Orotate. (S)-Dihydroorotate + NAD+ <=> Orotate + H+ + NADH (R01869, EC 1.3.1.14). Catalysed by dihydroorotate dehydrogenase electron transfer subunit: BHM04_05570; dihydroorotate dehydrogenase (NAD+) catalytic subunit: BHM04_05565.
5. Orotate + 5-Phospho-alpha-D-ribose 1-diphosphate => Orotidine 5'-phosphate. Orotidine 5'-phosphate + Diphosphate <=> Orotate + 5-Phospho-alpha-D-ribose 1-diphosphate (R01870, EC 2.4.2.10). Catalysed by orotate phosphoribosyltransferase: BHM04_05555.
6. Orotidine 5'-phosphate => UMP. Orotidine 5'-phosphate <=> UMP + CO2 (R00965, EC 4.1.1.23). Catalysed by orotidine-5'-phosphate decarboxylase: BHM04_05560.

Further reactions
- 2-Methoxy-6-all-trans-polyprenyl-1,4-benzoquinol => 5-Methoxy-2-methyl-3-(all-trans-polyprenyl)benzene-1,4-diol. S-Adenosyl-L-methionine + 2-Methoxy-6-all-trans-polyprenyl-1,4-benzoquinol <=> S-Adenosyl-L-homocysteine + 5-Methoxy-2-methyl-3-(all-trans-polyprenyl)benzene-1,4-diol (R09737, EC 2.1.1.201). Catalysed by demethylmenaquinone methyltransferase / 2-methoxy-6-polyprenyl-1,4-benzoquinol methylase: BHM04_03490.
- L-Formylkynurenine => L-Kynurenine. L-Formylkynurenine + H2O <=> Formate + L-Kynurenine (R01959, EC 3.5.1.9). Catalysed by arylformamidase: BHM04_00200.
- D-Glucose 1-phosphate => UDP-glucose. UTP + D-Glucose 1-phosphate <=> Diphosphate + UDP-glucose (R00289, EC 2.7.7.9). Catalysed by UTP--glucose-1-phosphate uridylyltransferase: BHM04_06305.
- Thiamin monophosphate => Thiamine. Thiamin monophosphate + H2O <=> Thiamine + Orthophosphate (R02135, EC 3.1.3.1). Catalysed by alkaline phosphatase: BHM04_06930, BHM04_06940.
- Thiamine => Thiamin diphosphate. ATP + Thiamine <=> AMP + Thiamin diphosphate (R00619, EC 2.7.6.2). Catalysed by thiamine pyrophosphokinase: BHM04_05200.
- Dethiobiotin => Biotin. Dethiobiotin + Sulfur donor + 2 S-Adenosyl-L-methionine + 2 e- + 2 H+ <=> Biotin + 2 L-Methionine + 2 5'-Deoxyadenosine (R01078, EC 2.8.1.6). Catalysed by biotin synthase: BHM04_06720.
- 3-Aminopropanal => beta-Alanine. 3-Aminopropanal + NAD+ + H2O <=> beta-Alanine + NADH + H+ (R00904, EC 1.2.1.3). Catalysed by aldehyde dehydrogenase (NAD+): BHM04_07695.
- [Lipoyl-carrier protein E2]-N6-octanoyl-L-lysine => Enzyme N6-(dihydrolipoyl)lysine. [Lipoyl-carrier protein E2]-N6-octanoyl-L-lysine + [Fe-S] cluster scaffold protein carrying a [4Fe-4S]2+ cluster + 2 S-Adenosyl-L-methionine + 2 Reduced [2Fe-2S] ferredoxin + 8 H+ <=> Enzyme N6-(dihydrolipoyl)lysine + [Fe-S] cluster scaffold protein + 2 Hydrogen sulfide + 4 Fe2+ + 2 L-Methionine + 2 5'-Deoxyadenosine + 2 Oxidized [2Fe-2S] ferredoxin (R12423, EC 2.8.1.8). Catalysed by lipoyl synthase: BHM04_06750.
- Fe-coproporphyrin III => Heme. Fe-coproporphyrin III + 2 S-Adenosyl-L-methionine <=> Heme + 2 CO2 + 2 5'-Deoxyadenosine + 2 L-Methionine (R12002, EC 1.3.98.6). Catalysed by AdoMet-dependent heme synthase: BHM04_00580.
- D-Ribose 5-phosphate + D-Glyceraldehyde 3-phosphate + L-Glutamine => Pyridoxal phosphate. D-Ribose 5-phosphate + D-Glyceraldehyde 3-phosphate + L-Glutamine <=> Pyridoxal phosphate + L-Glutamate + 3 H2O + Orthophosphate (R10089, EC 4.3.3.6). Catalysed by pyridoxal 5'-phosphate synthase pdxS subunit: BHM04_11245; pyridoxal 5'-phosphate synthase pdxT subunit: BHM04_11250.
- Chorismate => 4-Amino-4-deoxychorismate. Chorismate + L-Glutamine <=> 4-Amino-4-deoxychorismate + L-Glutamate (R01716, EC 2.6.1.85). Catalysed by para-aminobenzoate synthetase component II: BHM04_07245; para-aminobenzoate synthetase / 4-amino-4-deoxychorismate lyase: BHM04_07240.
- 4-Amino-4-deoxychorismate => 4-Aminobenzoate. 4-Amino-4-deoxychorismate <=> 4-Aminobenzoate + Pyruvate (R05553, EC 4.1.3.38). Catalysed by para-aminobenzoate synthetase / 4-amino-4-deoxychorismate lyase: BHM04_07240.
- Heme => Heme O. Heme + H2O + trans,trans-Farnesyl diphosphate <=> Heme O + Diphosphate (R07411, EC 2.5.1.141). Catalysed by heme o synthase: BHM04_05810.
- Heme O => Heme A. Heme O + H2O + 2 Acceptor <=> Heme A + 2 Reduced acceptor (R07412, EC 1.17.99.9). Catalysed by heme a synthase: BHM04_05815.
- GTP => 7,8-Dihydroneopterin 3'-triphosphate. GTP + H2O <=> 7,8-Dihydroneopterin 3'-triphosphate + Formate (R00424, EC 3.5.4.16). Catalysed by GTP cyclohydrolase IB: BHM04_11490.
- 7,8-Dihydroneopterin 3'-triphosphate => 6-Pyruvoyltetrahydropterin. 7,8-Dihydroneopterin 3'-triphosphate <=> 6-Pyruvoyltetrahydropterin + Triphosphate (R04286, EC 4.2.3.12). Catalysed by 6-pyruvoyltetrahydropterin/6-carboxytetrahydropterin synthase: BHM04_07255, BHM04_07730.
- 4-Methyl-5-(2-phosphooxyethyl)thiazole + 4-Amino-5-hydroxymethyl-2-methylpyrimidine diphosphate => Thiamin monophosphate. 4-Amino-5-hydroxymethyl-2-methylpyrimidine diphosphate + 4-Methyl-5-(2-phosphooxyethyl)thiazole <=> Diphosphate + Thiamin monophosphate (R03223, EC 2.5.1.3). Catalysed by thiamine-phosphate pyrophosphorylase: BHM04_12215.
- NAD+ => NADP+. ATP + NAD+ <=> ADP + NADP+ (R00104, EC 2.7.1.23). Catalysed by NAD+ kinase: BHM04_06345.
- Dihydrofolate <=> Folate. Dihydrofolate + NAD+ <=> Folate + NADH + H+ (R02235, EC 1.5.1.3). Catalysed by dihydrofolate reductase: BHM04_03735.
- Folate => Tetrahydrofolate. Tetrahydrofolate + 2 NAD+ <=> Folate + 2 NADH + 2 H+ (R00937, EC 1.5.1.3). Catalysed by dihydrofolate reductase: BHM04_03735.
- Tetrahydrofolate <=> THF-L-glutamate. ATP + Tetrahydrofolate + L-Glutamate <=> ADP + Orthophosphate + THF-L-glutamate (R00942, EC 6.3.2.17). Catalysed by dihydrofolate synthase / folylpolyglutamate synthase: BHM04_02445.
- Folate => Tetrahydrofolate. Tetrahydrofolate + 2 NADP+ <=> Folate + 2 NADPH + 2 H+ (R00940, EC 1.5.1.3). Catalysed by dihydrofolate reductase: BHM04_03735.
- Dihydrofolate <=> Folate. Dihydrofolate + NADP+ <=> Folate + NADPH + H+ (R02236, EC 1.5.1.3). Catalysed by dihydrofolate reductase: BHM04_03735.
- Thiamine => 5-(2-Hydroxyethyl)-4-methylthiazole + 4-Amino-5-hydroxymethyl-2-methylpyrimidine. Thiamine + H2O <=> 4-Amino-5-hydroxymethyl-2-methylpyrimidine + 5-(2-Hydroxyethyl)-4-methylthiazole + H+ (R02133, EC 3.5.99.2). Catalysed by thiaminase (transcriptional activator TenA): BHM04_05500, BHM04_12200.
- 4-Amino-5-hydroxymethyl-2-methylpyrimidine => 4-Amino-2-methyl-5-(phosphooxymethyl)pyrimidine. ATP + 4-Amino-5-hydroxymethyl-2-methylpyrimidine <=> ADP + 4-Amino-2-methyl-5-(phosphooxymethyl)pyrimidine (R03471, EC 2.7.1.49). Catalysed by hydroxymethylpyrimidine/phosphomethylpyrimidine kinase: BHM04_12205.
- 5-(2-Hydroxyethyl)-4-methylthiazole => 4-Methyl-5-(2-phosphooxyethyl)thiazole. ATP + 5-(2-Hydroxyethyl)-4-methylthiazole <=> ADP + 4-Methyl-5-(2-phosphooxyethyl)thiazole (R04448, EC 2.7.1.50). Catalysed by hydroxyethylthiazole kinase: BHM04_12210.
- Enzyme N6-(dihydrolipoyl)lysine <=> Enzyme N6-(lipoyl)lysine. Enzyme N6-(dihydrolipoyl)lysine + NAD+ <=> Enzyme N6-(lipoyl)lysine + NADH + H+ (R07618, EC 1.8.1.4). Catalysed by dihydrolipoyl dehydrogenase: BHM04_05905, BHM04_08495.
- Pyridoxal <=> Pyridoxal phosphate. ATP + Pyridoxal <=> ADP + Pyridoxal phosphate (R00174, EC 2.7.1.35). Catalysed by pyridoxine kinase: BHM04_11505.
- L-Methionine => S-Adenosyl-L-methionine. Orthophosphate + Diphosphate + S-Adenosyl-L-methionine <=> ATP + L-Methionine + H2O (R00177, EC 2.5.1.6). Catalysed by S-adenosylmethionine synthetase: BHM04_01275.
- Nicotinate => Nicotinate D-ribonucleotide. Nicotinate D-ribonucleotide + Diphosphate + ADP + Orthophosphate <=> Nicotinate + 5-Phospho-alpha-D-ribose 1-diphosphate + ATP + H2O + H+ (R01724, EC 6.3.4.21). Catalysed by nicotinate phosphoribosyltransferase: BHM04_00415.
- Pyridoxine <=> Pyridoxine phosphate. ATP + Pyridoxine <=> ADP + Pyridoxine phosphate (R01909, EC 2.7.1.35). Catalysed by pyridoxine kinase: BHM04_11505.
- L-Cysteine => [Enzyme]-S-sulfanylcysteine. [Enzyme]-cysteine + L-Cysteine <=> [Enzyme]-S-sulfanylcysteine + L-Alanine (R07460, EC 2.8.1.7). Catalysed by cysteine desulfurase: BHM04_01930, BHM04_02645, BHM04_08465.
- Octanoic acid => [Lipoyl-carrier protein E2]-N6-octanoyl-L-lysine. ATP + Octanoic acid + Lipoyl-carrier protein E2 <=> [Lipoyl-carrier protein E2]-N6-octanoyl-L-lysine + AMP + Diphosphate (R12429, EC 6.3.1.20). Catalysed by lipoate---protein ligase: BHM04_01130.
- 7,8-Dihydrobiopterin => Tetrahydrobiopterin. Tetrahydrobiopterin + NADP+ <=> 7,8-Dihydrobiopterin + NADPH + H+ (R11765, EC 1.5.1.3). Catalysed by dihydrofolate reductase: BHM04_03735.
- THF-polyglutamate <=> THF-polyglutamate. ATP + THF-polyglutamate(n) + L-Glutamate <=> ADP + Orthophosphate + THF-polyglutamate(n+1) (R04241, EC 6.3.2.17). Catalysed by dihydrofolate synthase / folylpolyglutamate synthase: BHM04_02445.

Modules complete in this genome
- Riboflavin biosynthesis, plants and bacteria, GTP => riboflavin/FMN/FAD (M00125)
- Tetrahydrofolate biosynthesis, GTP => THF (M00126)
- Adenine ribonucleotide biosynthesis, IMP => ADP,ATP (M00049)
- Pyrimidine ribonucleotide biosynthesis, UMP => UDP/UTP,CDP/CTP (M00052)
- C1-unit interconversion, prokaryotes (M00140)
- NAD biosynthesis, aspartate => quinolinate => NAD (M00115)
- Menaquinone biosynthesis, chorismate (+ polyprenyl-PP) => menaquinol (M00116)
- Pantothenate biosynthesis, valine/L-aspartate => pantothenate (M00119)
- Coenzyme A biosynthesis, pantothenate => CoA (M00120)
- Lipoic acid biosynthesis, animals and bacteria, octanoyl-ACP => dihydrolipoyl-H => dihydrolipoyl-E2 (M00883)
- Molybdenum cofactor biosynthesis, GTP => molybdenum cofactor (M00880)
- Heme biosynthesis, bacteria, glutamyl-tRNA => coproporphyrin III => heme (M00926)
- Pyridoxal phosphate biosynthesis, R5P + glyceraldehyde-3P + glutamine => pyridoxal-P (M00916)
